One subsystem of AGORA2 Capnocytophaga sp oral taxon 412 str F0487, a genome-scale metabolic model of Capnocytophaga sp oral taxon 412 str F0487, version 2.01: 12 reactions and 11 genes.

1. Acetyl-CoA:carbon-dioxide ligase (ADP-forming), EC 6.4.1.2
   Acetyl-CoA + Carboxybiotin-carboxyl-carrier protein => Holocarboxylase (biotin covalent bound to Lys residue of apoC) + Malonyl-CoA  (cytosol)
   Genes: HMPREF1321_RS00400 and HMPREF1321_RS01650

2. 2-Oxogluterate synthase, EC 1.2.4.2, 1.8.1.4, 2.3.1.61
   CO2 + NADH + Succinyl-CoA => 2-Oxoglutarate + CoA + NAD+  (cytosol)
   Genes: HMPREF1321_RS09165 or HMPREF1321_RS03305 or HMPREF1321_RS09180

3. D-Lactate dehydrogenase irreversible, EC 1.1.2.4, 1.1.2.5
   2 Ferricytochrome c + D-lactate => 2 Ferrocytochrome C + 2 H+ + Pyruvate  (cytosol)
   Genes: HMPREF1321_RS07075

4. D-Lactate Dehydrogenase, EC 1.1.1.28
   D-lactate + NAD+ <=> H+ + NADH + Pyruvate  (cytosol)
   Genes: HMPREF1321_RS07075

5. pyruvate oxidase, EC 1.2.2.2
   H2O + Pyruvate + Ubiquinone-8 => Acetate + CO2 + Ubiquinol-8  (cytosol)
   Genes: HMPREF1321_RS03770

6. acetate kinase, EC 2.7.2.1
   Acetate + ATP <=> Acetyl phosphate + ADP  (cytosol)
   Genes: HMPREF1321_RS07850

7. phosphotransacetylase, EC 2.3.1.8
   Acetyl-CoA + phosphate <=> Acetyl phosphate + CoA  (cytosol)
   Genes: HMPREF1321_RS07845

8. D-lactate dehydrogenase, EC 1.1.2.4
   D-lactate + Ubiquinone-8 => Pyruvate + Ubiquinol-8  (cytosol)
   Genes: HMPREF1321_RS07075

9. L-Lactate dehydrogenase, irreversible
   2 Ferricytochrome c + L-lactate => 2 Ferrocytochrome C + 2 H+ + Pyruvate  (cytosol)
   Genes: HMPREF1321_RS05875

10. L-Lactate dehydrogenase (ubiquinone), EC 1.1.2.3
   L-lactate + Ubiquinone-8 => Pyruvate + Ubiquinol-8  (cytosol)
   Genes: HMPREF1321_RS05875

11. L-Lactate dehydrogenase (menaquinone), EC 1.1.2.3
   L-lactate + Menaquinone 8 => Menaquinol 8 + Pyruvate  (cytosol)
   Genes: HMPREF1321_RS05875

12. Malic Enzyme (NADP), EC 1.1.1.40
   L-malate + NADP+ => CO2 + NADPH + Pyruvate  (cytosol)
   Genes: HMPREF1321_RS08595

Subsystem: Pyruvate metabolism